One subsystem of miBC2022_Pumilibacter_muris_CLA_AA_M08-draft (thh32/MiMiC2), a genome-scale metabolic model of an organism or community that the file does not name: 4 reactions and 3 genes.

- 2-Oxoglutarate + L-Leucine ⇌ L-Glutamate + 4MOP in the cytosol. L-Leucine:2-oxoglutarate aminotransferase (EC 2.6.1.42), encoded by NODE_1_length_542186_cov_348.989008_73201_74220 or NODE_1_length_542186_cov_348.989008_70090_71265.
- 2-Oxoglutarate + L-Valine ⇌ L-Glutamate + 3-Methyl-2-oxobutanoate in the cytosol. L-Valine:2-oxoglutarate aminotransferase (EC 2.6.1.42), encoded by NODE_1_length_542186_cov_348.989008_73201_74220 or NODE_1_length_542186_cov_348.989008_70090_71265.
- 2-Oxoglutarate + L-Isoleucine ⇌ L-Glutamate + 3MOP in the cytosol. L-Isoleucine:2-oxoglutarate aminotransferase (EC 2.6.1.42), encoded by NODE_1_length_542186_cov_348.989008_73201_74220 or NODE_1_length_542186_cov_348.989008_70090_71265.
- H+ + NADH + Propanal ⇌ NAD + Optal in the cytosol. Propane-1,3-diol:NAD+ 1-oxidoreductase (EC 1.1.1.202), encoded by NODE_4_length_220726_cov_371.739609_109329_111899.

Genes: NODE_1_length_542186_cov_348.989008_73201_74220, NODE_1_length_542186_cov_348.989008_70090_71265, NODE_4_length_220726_cov_371.739609_109329_111899

Subsystem: L-valine degradation II